Phosphatidylcholine Biosynthesis PC(18:0/20:4(8Z,11Z,14Z,17Z)) (SMP0086882, PW087901)

Organism: Rattus norvegicus
Category: Metabolite Pathway / Metabolic
Propagated by homology from PW015250

Description:
Phosphatidylcholines (PC) are a class of phospholipids that incorporate a phosphocholine headgroup into a diacylglycerol backbone. They are the most abundant phospholipid in eukaryotic cell membranes and has both structural and signalling roles. In eukaryotes, there exist two phosphatidylcholine biosynthesis pathways: the Kennedy pathway and the methylation pathway. The Kennedy pathway begins with the direct phosphorylation of free choline into phosphocholine followed by conversion into CDP-choline and subsequently phosphatidylcholine. It is the major synthesis route in animals. The methylation pathway involves the 3 successive methylations of phosphatidylethanolamine to form phosphatidylcholine. The first reaction of the Kennedy pathway involves the cytosol-localized enzyme choline/ethanolamine kinase catalyzing the conversion of choline into phosphocholine. Second, choline-phosphate cytidylyltransferase, localized to the endoplasmic reticulum membrane, catalyzes the conversion of phosphocholine to CDP-choline. Last, choline/ethanolaminephosphotransferase catalyzes phosphatidylcholine biosynthesis from CDP-choline. It requires either magnesium or manganese ions as cofactors. A parallel Kennedy pathway forms phosphatidylethanolamine from ethanolamine - the only difference being a different enzyme, ethanolamine-phosphate cytidylyltransferase, catalyzing the second step. Phosphatidylethanolamine is also synthesized from phosphatidylserine in the mitochondrial membrane by phosphatidylserine decarboxylase. Phosphatidylethanolamine funnels into the methylation pathway in which phosphatidylethanolamine N-methyltransferase (PEMT) then catalyzes three sequential N-methylation steps to convert phosphatidylethanolamine to phosphatidylcholine. PEMT uses S-adenosyl-L-methionine as a methyl donor.

Reactions and transport:
1. PS(18:0/20:4(8Z,11Z,14Z,17Z)) => PE(18:0/20:4(8Z,11Z,14Z,17Z)) + Carbon dioxide; catalysed by Phosphatidylserine decarboxylase proenzyme, mitochondrial (Pisd)
2. Transport: PE(18:0/20:4(8Z,11Z,14Z,17Z)) [Endoplasmic Reticulum Membrane] => PE(18:0/20:4(8Z,11Z,14Z,17Z)) [Mitochondrial membrane]
3. Transport: PE(18:0/20:4(8Z,11Z,14Z,17Z)) [Mitochondrial Inner Membrane] => PE(18:0/20:4(8Z,11Z,14Z,17Z)) [Mitochondrial membrane]
4. PE(18:0/20:4(8Z,11Z,14Z,17Z)) + S-Adenosylmethionine => S-Adenosylhomocysteine + PE-NMe(18:0/20:4(8Z,11Z,14Z,17Z)); catalysed by Phosphatidylethanolamine N-methyltransferase (Pemt)
5. PE-NMe(18:0/20:4(8Z,11Z,14Z,17Z)) + S-Adenosylmethionine => S-Adenosylhomocysteine + PE-NMe2(18:0/20:4(8Z,11Z,14Z,17Z)); catalysed by Phosphatidylethanolamine N-methyltransferase (Pemt); EC 2.1.1.71
6. PE-NMe2(18:0/20:4(8Z,11Z,14Z,17Z)) + S-Adenosylmethionine => S-Adenosylhomocysteine + PC(18:0/20:4(8Z,11Z,14Z,17Z)); catalysed by Phosphatidylethanolamine N-methyltransferase (Pemt); EC 2.1.1.71
7. Transport: PC(18:0/20:4(8Z,11Z,14Z,17Z)) [Endoplasmic Reticulum Membrane] => PC(18:0/20:4(8Z,11Z,14Z,17Z)) [Mitochondrial membrane]
8. Ethanolamine + Adenosine triphosphate => Adenosine diphosphate + Hydrogen Ion + O-Phosphoethanolamine; catalysed by Choline/ethanolamine kinase (Chka); EC 2.7.1.82
9. Cytidine triphosphate + O-Phosphoethanolamine => CDP-Ethanolamine + Pyrophosphate; catalysed by Ethanolamine-phosphate cytidylyltransferase (Pcyt2); EC 2.7.7.14
10. DG(18:0/20:4(8Z,11Z,14Z,17Z)/0:0) + CDP-Ethanolamine => Cytidine monophosphate + PE(18:0/20:4(8Z,11Z,14Z,17Z)); catalysed by Cholinephosphotransferase 1 (Chpt1)
11. Choline + Adenosine triphosphate => Adenosine diphosphate + Phosphorylcholine; catalysed by Choline/ethanolamine kinase (Chka)
12. Cytidine triphosphate + Phosphorylcholine => CDP-Choline + Pyrophosphate; catalysed by Choline-phosphate cytidylyltransferase (Pcyt1a); EC 2.7.7.15
13. DG(18:0/20:4(8Z,11Z,14Z,17Z)/0:0) + CDP-Choline => Cytidine monophosphate + PC(18:0/20:4(8Z,11Z,14Z,17Z)) + Hydrogen Ion; catalysed by Cholinephosphotransferase 1 (Chpt1)

Proteins:
Phosphatidylethanolamine N-methyltransferase (Pemt, Q08388); Phosphatidylserine decarboxylase proenzyme, mitochondrial (Pisd, D3ZAW2); Choline-phosphate cytidylyltransferase A (Pcyt1a, P19836); Ethanolamine-phosphate cytidylyltransferase (Pcyt2, O88637); Choline kinase alpha (Chka, Q01134); Cholinephosphotransferase 1 (Chpt1, Q66H21)

Metabolites:
Adenosine diphosphate; Adenosine triphosphate; CDP-Choline; CDP-Ethanolamine; Carbon dioxide; Choline; Cytidine monophosphate; Cytidine triphosphate; DG(18:0/20:4(8Z,11Z,14Z,17Z)/0:0); Ethanolamine; Hydrogen Ion; O-Phosphoethanolamine; PC(18:0/20:4(8Z,11Z,14Z,17Z)); PE(18:0/20:4(8Z,11Z,14Z,17Z)); PE-NMe(18:0/20:4(8Z,11Z,14Z,17Z)); PE-NMe2(18:0/20:4(8Z,11Z,14Z,17Z)); PS(18:0/20:4(8Z,11Z,14Z,17Z)); Phosphorylcholine; Pyrophosphate; S-Adenosylhomocysteine; S-Adenosylmethionine

References:
PMID 10493918, PMID 15489334, PMID 22673903, PMID 2166941, PMID 8381041